# De Novo Triacylglycerol Biosynthesis TG(20:0/14:1(9Z)/24:1(15Z)) (PW170654)

Organism: Rattus norvegicus
Category: Metabolic
Propagated by homology from PW019906

## Reactions among these elements
1. Dihydroxyacetone phosphate + NADH => Glycerol 3-phosphate + NAD; enzyme: Glycerol-3-phosphate dehydrogenase [NAD(+)], cytoplasmic
2. Eicosanoyl-CoA + Glycerol 3-phosphate => Coenzyme A + LysoPA(20:0/0:0); enzyme: Glycerol-3-phosphate acyltransferase (Gpat2)
3. LysoPA(20:0/0:0) + Myristoleoyl-CoA => Coenzyme A + PA(20:0/14:1(9Z)); enzyme: 1-Acyl-sn-glycerol-3-phosphate acyltransferase
4. PA(20:0/14:1(9Z)) + Water => DG(20:0/14:1(9Z)/0:0) + Phosphate; enzyme: Phosphatidate phosphatase
5. DG(20:0/14:1(9Z)/0:0) + Nervonoyl-CoA => TG(20:0/14:1(9Z)/24:1(15Z)) + Coenzyme A; enzyme: Diacylglycerol O-acyltransferase

## Proteins
Glycerol-3-phosphate dehydrogenase [NAD(+)], cytoplasmic (Gpd1, Q5I0F4)

## Metabolites
Coenzyme A; DG(20:0/14:1(9Z)/0:0); Dihydroxyacetone phosphate; Eicosanoyl-CoA; Glycerol 3-phosphate; Hydrogen Ion; LysoPA(20:0/0:0); Myristoleoyl-CoA; NAD; NADH; Nervonoyl-CoA; PA(20:0/14:1(9Z)); Phosphate; TG(20:0/14:1(9Z)/24:1(15Z)); Water

## Summary
A triglyceride (TG, triacylglycerol, TAG, or triacylglyceride) is an ester derived from glycerol and three fatty acids. Triglycerides are the main constituents of body fat in humans and other animals, as well as vegetable fat. They are also present in the blood to enable the bidirectional transference of adipose fat and blood glucose from the liver, and are a major component of human skin oils. (Wikipedia) De novo biosynthesis of triglycerides is also known as the phosphatidic acid pathway, and it is mainly associated with the liver and adipose tissue. All membrane-localized enzymes are coloured dark green in the image. First, dihydroxyacetone phosphate (or glycerone phosphate) from glycolysis is used by the cytosolic enzyme glycerol-3-phosphate dehydrogenase [NAD(+)] to synthesize sn-glycerol 3-phosphate. Second, the mitochondrial outer membrane enzyme glycerol-3-phosphate acyltransferase esterifies an acyl-group to the sn-1 position of sn-glycerol 3-phosphate to form 1-acyl-sn-glycerol 3-phosphate (lysophosphatidic acid or LPA). The next three steps are localized to the endoplasmic reticulum membrane. The enzyme 1-acyl-sn-glycerol-3-phosphate acyltransferase converts LPA into phosphatidic acid (1,2-diacyl-sn-glycerol 3-phosphate) by esterifying an acyl-group to the sn-2 position of the glycerol backbone. Next, magnesium-dependent phosphatidate phosphatase catalyzes the conversion of phosphatidic acid into diacylglycerol. Last, the enzyme diacylglycerol O-acyltransferase synthesizes triacylglycerol from diacylglycerol and a fatty acyl-CoA.